Cysteine and methionine metabolism in Enterococcus faecium
Subsystem of 1352.8996 (emmamglass/PATHGENN), a genome-scale metabolic model of Enterococcus faecium. It holds 24 reactions and 30 genes.
The model file names no subsystems; reactions are grouped by the subsystem or pathway that their identifiers have in BiGG, VMH, KEGG or MetaCyc, so a group may be only a fragment of its pathway.
Gene identifiers with a prefix, such as mvn:Mevan_0172, appear to be sequence matches in KEGG and can belong to other species.

1. Homoserine O-Succinyltransferase, EC 2.3.1.46
   Succinyl-CoA + L-Homoserine => O-Succinyl-L-homoserine + CoA  (cytosol)
   Genes: mvn:Mevan_0172

2. Acetyl-CoA:L-homoserine O-acetyltransferase, EC 2.3.1.31
   Acetyl-CoA + L-Homoserine => CoA + O-Acetyl-L-homoserine  (cytosol)
   Genes: mvn:Mevan_0172

3. O-Acetyl-L-Homoserine:Hydrogen Sulfide S-(3-Amino-3-Carboxypropyl)Transferase, EC 2.5.1.49, 4.2.99.10
   O-Acetyl-L-homoserine + H2S => Homocysteine + Acetate  (cytosol)
   Genes: mgy:MGMSRv2__0393

4. 5-Methyltetrahydrofolate:L-homocysteine S-methyltransferase, EC 2.1.1.13
   5-Methyltetrahydrofolate + Homocysteine <=> L-Methionine + Tetrahydrofolate  (cytosol)
   Genes: daa:AKL17_2636

5. Methionine Adenosyltransferase, EC 2.5.1.6
   L-Methionine + H2O + ATP => Phosphate + PPi + S-Adenosyl-L-methionine + H+  (cytosol)
   Genes: efc:EFAU004_02593

6. DNA (cytosine-5-)-methyltransferase, EC 2.1.1.37
   DNA cytosine + S-Adenosyl-L-methionine <=> DNA 5-methylcytosine + S-Adenosyl-homocysteine + H+  (cytosol)
   Genes: efc:EFAU004_01862 or efau:EFAU085_02797 or ank:AnaeK_3948 or rto:RTO_14860 or foh:FORMA_13150

7. S-Adenosyl-L-homocysteine homocysteinylribohydrolase, EC 3.2.2.9
   H2O + S-Adenosyl-homocysteine <=> S-Ribosylhomocysteine + Adenine  (cytosol)
   Genes: efc:EFAU004_00532

8. 5'-methylthioadenosine nucleosidase, EC 3.2.2.16, 3.2.2.9
   5-Methylthioadenosine + H2O <=> 5-Methylthio-D-ribose + Adenine  (cytosol)
   Genes: efc:EFAU004_00532

9. S-(5-deoxy-D-ribos-5-yl)-L-homocysteine homocysteine-lyase[(4S)-4,5-dihydroxypentan-2,3-dione-forming], EC 4.4.1.21
   S-Ribosylhomocysteine => N-(3-Oxododecanoyl)homoserine lactone + Homocysteine  (cytosol)
   Genes: efc:EFAU004_00462

10. 5-Methyltetrahydropteroyltriglutamate---Homocysteine S-Methyltransferase, EC 2.1.1.14
   Homocysteine + 5-Methyltetrahydropteroyltri-L-glutamate => L-Methionine + Tetrahydropteroyltri-L-glutamate  (cytosol)
   Genes: efc:EFAU004_00689 or eft:M395_05975

11. L-methionine:oxidized-thioredoxin S-oxidoreductase, EC 1.8.4.13, 1.8.4.14
   H2O + L-Methionine + trdox <=> L-Methionine S-oxide + trdrd  (cytosol)
   Genes: efc:EFAU004_01800

12. L-Methionine methanethiol-lyase (deaminating), EC 4.4.1.11
   H2O + L-Methionine => MTTL + NH3 + 2-Oxobutyrate  (cytosol)
   Genes: cbi:CLJ_B0032

13. 2-keto-4-methylthiobutyrate transamination, EC 2.6.1.5, 2.6.1.57
   4-methylthio 2-oxobutyrate + L-Glutamate <=> 2-Oxoglutarate + L-Methionine  (cytosol)
   Genes: mdv:C5Q96_00430

14. L-Cysteate:2-oxoglutarate aminotransferase, EC 2.6.1.1
   2-Oxoglutarate + L-Cysteate <=> 3-Sulfopyruvate + L-Glutamate  (cytosol)
   Genes: thq:T2812B_07765

15. 3-Sulfino-L-Alanine:2-Oxoglutarate Aminotransferase, EC 2.6.1.1
   2-Oxoglutarate + 3-Sulfinoalanine <=> 3-Sulfinopyruvate + L-Glutamate  (cytosol)
   Genes: thq:T2812B_07765

16. CGT, EC 2.6.1.1, 2.6.1.3
   L-Glutamate + Mercaptopyruvate <=> 2-Oxoglutarate + L-Cysteine  (cytosol)
   Genes: thq:T2812B_07765

17. L-Cysteine Hydrogen-Sulfide-Lyase (Deaminating; Pyruvate-Forming), EC 4.1.99.1, 4.4.1.1, 4.4.1.28
   H2O + L-Cysteine => NH3 + Pyruvate + H+ + H2S  (cytosol)
   Genes: efc:EFAU004_02223 or tta:Theth_1508 or efc:EFAU004_00463

18. L-Cystine L-Cysteine-Lyase (Deaminating), EC 4.4.1.1, 4.4.1.8
   L-Cystine + H2O <=> Thiocysteine + NH3 + Pyruvate  (cytosol)
   Genes: efc:EFAU004_02223 or tta:Theth_1508 or efc:EFAU004_00463

19. Cysteine Synthase, EC 2.5.1.47, 2.5.1.65
   H2S + O-Acetyl-L-serine => Acetate + L-Cysteine  (cytosol)
   Genes: efc:EFAU004_01006 or efc:EFAU004_00464 or pfla:Pflav_073950

20. 3-Mercaptolactate:NAD+ oxidoreductase, EC 1.1.1.27
   3-Mercaptolactate + NAD <=> Mercaptopyruvate + NADH + H+  (cytosol)
   Genes: efc:EFAU004_00945 or efc:EFAU004_02608

21. Serine Acetyltransferase, EC 2.3.1.30
   Acetyl-CoA + L-Serine <=> CoA + O-Acetyl-L-serine  (cytosol)
   Genes: tdn:Suden_1133 or efc:EFAU004_02656

22. Beta-cystathionase, EC 4.4.1.8
   (2R)-2-azaniumyl-4-{[(2R)-2-azaniumyl-2-carboxylatoethyl]sulfanyl}butanoate + H2O => NH3 + Pyruvate + Homocysteine  (cytosol)
   Genes: efc:EFAU004_02223 or tta:Theth_1508 or efc:EFAU004_00463

23. L-Serine hydro-lyase (deaminating), EC 4.3.1.17
   L-Serine <=> Dehydroalanine + H2O  (cytosol)
   Genes: efc:EFAU004_02453 or efc:EFAU004_02454

24. D-Cysteine Desulfhydrase, EC 4.4.1.15
   D-Cysteine + H2O => NH3 + Pyruvate + H+ + H2S  (cytosol)
   Genes: rto:RTO_27220

Genes: efc:EFAU004_01006, efc:EFAU004_00464, pfla:Pflav_073950, mgy:MGMSRv2__0393, mvn:Mevan_0172, efc:EFAU004_01862, efau:EFAU085_02797, ank:AnaeK_3948, rto:RTO_14860, foh:FORMA_13150, efc:EFAU004_02593, efc:EFAU004_00945, efc:EFAU004_02608, tdn:Suden_1133, efc:EFAU004_02656, efc:EFAU004_01800, efc:EFAU004_02223, tta:Theth_1508, efc:EFAU004_00463, cbi:CLJ_B0032, daa:AKL17_2636, efc:EFAU004_00462, efc:EFAU004_00532, mdv:C5Q96_00430, efc:EFAU004_02453, efc:EFAU004_02454, rto:RTO_27220, thq:T2812B_07765, efc:EFAU004_00689, eft:M395_05975